One subsystem of matlab_r5 (LabFisUFV/lista-GEM), a genome-scale metabolic model of an organism or community that the file does not name: 955 reactions and 207 genes (part 5 of 6).
The model file names no subsystems; reactions are grouped by the subsystem or pathway that their identifiers have in BiGG, VMH, KEGG or MetaCyc, so a group may be only a fragment of its pathway.

reaction | equation | compartment | EC | gene rule | PMID
diglyceride (1-18:0, 2-18:2) transport, ER membrane-mitochondrial membrane | diglyceride (1-18:0, 2-18:2) [endoplasmic reticulum membrane] <=> diglyceride (1-18:0, 2-18:2) [mitochondrial membrane] | several | - | - | -
diglyceride (1-18:0, 2-18:3) transport, ER membrane-mitochondrial membrane | diglyceride (1-18:0, 2-18:3) [endoplasmic reticulum membrane] <=> diglyceride (1-18:0, 2-18:3) [mitochondrial membrane] | several | - | - | -
diglyceride (1-16:0, 2-16:1) transport, ER membrane-mitochondrial membrane | diglyceride (1-16:0, 2-16:1) [endoplasmic reticulum membrane] <=> diglyceride (1-16:0, 2-16:1) [mitochondrial membrane] | several | - | - | -
diglyceride (1-18:0, 2-16:1) transport, ER membrane-mitochondrial membrane | diglyceride (1-18:0, 2-16:1) [endoplasmic reticulum membrane] <=> diglyceride (1-18:0, 2-16:1) [mitochondrial membrane] | several | - | - | -
diglyceride (1-16:0, 2-18:1) transport, ER membrane-vacuolar membrane | diglyceride (1-16:0, 2-18:1) [endoplasmic reticulum membrane] <=> diglyceride (1-16:0, 2-18:1) [vacuolar membrane] | several | - | - | -
diglyceride (1-16:0, 2-18:2) transport, ER membrane-vacuolar membrane | diglyceride (1-16:0, 2-18:2) [endoplasmic reticulum membrane] <=> diglyceride (1-16:0, 2-18:2) [vacuolar membrane] | several | - | - | -
diglyceride (1-16:0, 2-18:3) transport, ER membrane-vacuolar membrane | diglyceride (1-16:0, 2-18:3) [endoplasmic reticulum membrane] <=> diglyceride (1-16:0, 2-18:3) [vacuolar membrane] | several | - | - | -
diglyceride (1-18:0, 2-18:1) transport, ER membrane-vacuolar membrane | diglyceride (1-18:0, 2-18:1) [endoplasmic reticulum membrane] <=> diglyceride (1-18:0, 2-18:1) [vacuolar membrane] | several | - | - | -
diglyceride (1-18:0, 2-18:2) transport, ER membrane-vacuolar membrane | diglyceride (1-18:0, 2-18:2) [endoplasmic reticulum membrane] <=> diglyceride (1-18:0, 2-18:2) [vacuolar membrane] | several | - | - | -
diglyceride (1-18:0, 2-18:3) transport, ER membrane-vacuolar membrane | diglyceride (1-18:0, 2-18:3) [endoplasmic reticulum membrane] <=> diglyceride (1-18:0, 2-18:3) [vacuolar membrane] | several | - | - | -
diglyceride (1-16:0, 2-16:1) transport, ER membrane-vacuolar membrane | diglyceride (1-16:0, 2-16:1) [endoplasmic reticulum membrane] <=> diglyceride (1-16:0, 2-16:1) [vacuolar membrane] | several | - | - | -
diglyceride (1-18:0, 2-16:1) transport, ER membrane-vacuolar membrane | diglyceride (1-18:0, 2-16:1) [endoplasmic reticulum membrane] <=> diglyceride (1-18:0, 2-16:1) [vacuolar membrane] | several | - | - | -
diglyceride (1-16:0, 2-18:1) transport, ER membrane-nucleus | diglyceride (1-16:0, 2-18:1) [endoplasmic reticulum membrane] <=> diglyceride (1-16:0, 2-18:1) [nucleus] | several | - | - | -
diglyceride (1-16:0, 2-18:2) transport, ER membrane-nucleus | diglyceride (1-16:0, 2-18:2) [endoplasmic reticulum membrane] <=> diglyceride (1-16:0, 2-18:2) [nucleus] | several | - | - | -
diglyceride (1-16:0, 2-18:3) transport, ER membrane-nucleus | diglyceride (1-16:0, 2-18:3) [endoplasmic reticulum membrane] <=> diglyceride (1-16:0, 2-18:3) [nucleus] | several | - | - | -
diglyceride (1-18:0, 2-18:1) transport, ER membrane-nucleus | diglyceride (1-18:0, 2-18:1) [endoplasmic reticulum membrane] <=> diglyceride (1-18:0, 2-18:1) [nucleus] | several | - | - | -
diglyceride (1-18:0, 2-18:2) transport, ER membrane-nucleus | diglyceride (1-18:0, 2-18:2) [endoplasmic reticulum membrane] <=> diglyceride (1-18:0, 2-18:2) [nucleus] | several | - | - | -
diglyceride (1-18:0, 2-18:3) transport, ER membrane-nucleus | diglyceride (1-18:0, 2-18:3) [endoplasmic reticulum membrane] <=> diglyceride (1-18:0, 2-18:3) [nucleus] | several | - | - | -
diglyceride (1-16:0, 2-16:1) transport, ER membrane-nucleus | diglyceride (1-16:0, 2-16:1) [endoplasmic reticulum membrane] <=> diglyceride (1-16:0, 2-16:1) [nucleus] | several | - | - | -
diglyceride (1-18:0, 2-16:1) transport, ER membrane-nucleus | diglyceride (1-18:0, 2-16:1) [endoplasmic reticulum membrane] <=> diglyceride (1-18:0, 2-16:1) [nucleus] | several | - | - | -
diglyceride (1-16:0, 2-18:1) transport, ER membrane-cytoplasm | diglyceride (1-16:0, 2-18:1) [endoplasmic reticulum membrane] <=> diglyceride (1-16:0, 2-18:1) [cytoplasm] | several | - | - | -
diglyceride (1-16:0, 2-18:2) transport, ER membrane-cytoplasm | diglyceride (1-16:0, 2-18:2) [endoplasmic reticulum membrane] <=> diglyceride (1-16:0, 2-18:2) [cytoplasm] | several | - | - | -
diglyceride (1-16:0, 2-18:3) transport, ER membrane-cytoplasm | diglyceride (1-16:0, 2-18:3) [endoplasmic reticulum membrane] <=> diglyceride (1-16:0, 2-18:3) [cytoplasm] | several | - | - | -
diglyceride (1-18:0, 2-18:1) transport, ER membrane-cytoplasm | diglyceride (1-18:0, 2-18:1) [endoplasmic reticulum membrane] <=> diglyceride (1-18:0, 2-18:1) [cytoplasm] | several | - | - | -
diglyceride (1-18:0, 2-18:2) transport, ER membrane-cytoplasm | diglyceride (1-18:0, 2-18:2) [endoplasmic reticulum membrane] <=> diglyceride (1-18:0, 2-18:2) [cytoplasm] | several | - | - | -
diglyceride (1-18:0, 2-18:3) transport, ER membrane-cytoplasm | diglyceride (1-18:0, 2-18:3) [endoplasmic reticulum membrane] <=> diglyceride (1-18:0, 2-18:3) [cytoplasm] | several | - | - | -
diglyceride (1-16:0, 2-16:1) transport, ER membrane-cytoplasm | diglyceride (1-16:0, 2-16:1) [endoplasmic reticulum membrane] <=> diglyceride (1-16:0, 2-16:1) [cytoplasm] | several | - | - | -
diglyceride (1-18:0, 2-16:1) transport, ER membrane-cytoplasm | diglyceride (1-18:0, 2-16:1) [endoplasmic reticulum membrane] <=> diglyceride (1-18:0, 2-16:1) [cytoplasm] | several | - | - | -
phosphatidate (1-16:0, 2-18:1) transport, ER membrane-cell envelope | phosphatidate (1-16:0, 2-18:1) [endoplasmic reticulum membrane] <=> phosphatidate (1-16:0, 2-18:1) [cell envelope] | several | - | - | -
phosphatidate (1-16:0, 2-18:2) transport, ER membrane-cell envelope | phosphatidate (1-16:0, 2-18:2) [endoplasmic reticulum membrane] <=> phosphatidate (1-16:0, 2-18:2) [cell envelope] | several | - | - | -
phosphatidate (1-16:0, 2-18:3) transport, ER membrane-cell envelope | phosphatidate (1-16:0, 2-18:3) [endoplasmic reticulum membrane] <=> phosphatidate (1-16:0, 2-18:3) [cell envelope] | several | - | - | -
phosphatidate (1-18:0, 2-18:1) transport, ER membrane-cell envelope | phosphatidate (1-18:0, 2-18:1) [endoplasmic reticulum membrane] <=> phosphatidate (1-18:0, 2-18:1) [cell envelope] | several | - | - | -
phosphatidate (1-18:0, 2-18:2) transport, ER membrane-cell envelope | phosphatidate (1-18:0, 2-18:2) [endoplasmic reticulum membrane] <=> phosphatidate (1-18:0, 2-18:2) [cell envelope] | several | - | - | -
phosphatidate (1-18:0, 2-18:3) transport, ER membrane-cell envelope | phosphatidate (1-18:0, 2-18:3) [endoplasmic reticulum membrane] <=> phosphatidate (1-18:0, 2-18:3) [cell envelope] | several | - | - | -
phosphatidate (1-16:0, 2-16:1) transport, ER membrane-cell envelope | phosphatidate (1-16:0, 2-16:1) [endoplasmic reticulum membrane] <=> phosphatidate (1-16:0, 2-16:1) [cell envelope] | several | - | - | -
phosphatidate (1-18:0, 2-16:1) transport, ER membrane-cell envelope | phosphatidate (1-18:0, 2-16:1) [endoplasmic reticulum membrane] <=> phosphatidate (1-18:0, 2-16:1) [cell envelope] | several | - | - | -
phosphatidate (1-16:0, 2-18:1) transport, ER membrane-Golgi membrane | phosphatidate (1-16:0, 2-18:1) [endoplasmic reticulum membrane] <=> phosphatidate (1-16:0, 2-18:1) [Golgi membrane] | several | - | - | -
phosphatidate (1-16:0, 2-18:2) transport, ER membrane-Golgi membrane | phosphatidate (1-16:0, 2-18:2) [endoplasmic reticulum membrane] <=> phosphatidate (1-16:0, 2-18:2) [Golgi membrane] | several | - | - | -
phosphatidate (1-16:0, 2-18:3) transport, ER membrane-Golgi membrane | phosphatidate (1-16:0, 2-18:3) [endoplasmic reticulum membrane] <=> phosphatidate (1-16:0, 2-18:3) [Golgi membrane] | several | - | - | -
phosphatidate (1-18:0, 2-18:1) transport, ER membrane-Golgi membrane | phosphatidate (1-18:0, 2-18:1) [endoplasmic reticulum membrane] <=> phosphatidate (1-18:0, 2-18:1) [Golgi membrane] | several | - | - | -
phosphatidate (1-18:0, 2-18:2) transport, ER membrane-Golgi membrane | phosphatidate (1-18:0, 2-18:2) [endoplasmic reticulum membrane] <=> phosphatidate (1-18:0, 2-18:2) [Golgi membrane] | several | - | - | -
phosphatidate (1-18:0, 2-18:3) transport, ER membrane-Golgi membrane | phosphatidate (1-18:0, 2-18:3) [endoplasmic reticulum membrane] <=> phosphatidate (1-18:0, 2-18:3) [Golgi membrane] | several | - | - | -
phosphatidate (1-16:0, 2-16:1) transport, ER membrane-Golgi membrane | phosphatidate (1-16:0, 2-16:1) [endoplasmic reticulum membrane] <=> phosphatidate (1-16:0, 2-16:1) [Golgi membrane] | several | - | - | -
phosphatidate (1-18:0, 2-16:1) transport, ER membrane-Golgi membrane | phosphatidate (1-18:0, 2-16:1) [endoplasmic reticulum membrane] <=> phosphatidate (1-18:0, 2-16:1) [Golgi membrane] | several | - | - | -
phosphatidate (1-16:0, 2-18:1) transport, ER membrane-mitochondrial membrane | phosphatidate (1-16:0, 2-18:1) [endoplasmic reticulum membrane] <=> phosphatidate (1-16:0, 2-18:1) [mitochondrial membrane] | several | - | - | -
phosphatidate (1-16:0, 2-18:2) transport, ER membrane-mitochondrial membrane | phosphatidate (1-16:0, 2-18:2) [endoplasmic reticulum membrane] <=> phosphatidate (1-16:0, 2-18:2) [mitochondrial membrane] | several | - | - | -
phosphatidate (1-16:0, 2-18:3) transport, ER membrane-mitochondrial membrane | phosphatidate (1-16:0, 2-18:3) [endoplasmic reticulum membrane] <=> phosphatidate (1-16:0, 2-18:3) [mitochondrial membrane] | several | - | - | -
phosphatidate (1-18:0, 2-18:1) transport, ER membrane-mitochondrial membrane | phosphatidate (1-18:0, 2-18:1) [endoplasmic reticulum membrane] <=> phosphatidate (1-18:0, 2-18:1) [mitochondrial membrane] | several | - | - | -
phosphatidate (1-18:0, 2-18:2) transport, ER membrane-mitochondrial membrane | phosphatidate (1-18:0, 2-18:2) [endoplasmic reticulum membrane] <=> phosphatidate (1-18:0, 2-18:2) [mitochondrial membrane] | several | - | - | -
phosphatidate (1-18:0, 2-18:3) transport, ER membrane-mitochondrial membrane | phosphatidate (1-18:0, 2-18:3) [endoplasmic reticulum membrane] <=> phosphatidate (1-18:0, 2-18:3) [mitochondrial membrane] | several | - | - | -
phosphatidate (1-16:0, 2-16:1) transport, ER membrane-mitochondrial membrane | phosphatidate (1-16:0, 2-16:1) [endoplasmic reticulum membrane] <=> phosphatidate (1-16:0, 2-16:1) [mitochondrial membrane] | several | - | - | -
phosphatidate (1-18:0, 2-16:1) transport, ER membrane-mitochondrial membrane | phosphatidate (1-18:0, 2-16:1) [endoplasmic reticulum membrane] <=> phosphatidate (1-18:0, 2-16:1) [mitochondrial membrane] | several | - | - | -
phosphatidate (1-16:0, 2-18:1) transport, ER membrane-vacuolar membrane | phosphatidate (1-16:0, 2-18:1) [endoplasmic reticulum membrane] <=> phosphatidate (1-16:0, 2-18:1) [vacuolar membrane] | several | - | - | -
phosphatidate (1-16:0, 2-18:2) transport, ER membrane-vacuolar membrane | phosphatidate (1-16:0, 2-18:2) [endoplasmic reticulum membrane] <=> phosphatidate (1-16:0, 2-18:2) [vacuolar membrane] | several | - | - | -
phosphatidate (1-16:0, 2-18:3) transport, ER membrane-vacuolar membrane | phosphatidate (1-16:0, 2-18:3) [endoplasmic reticulum membrane] <=> phosphatidate (1-16:0, 2-18:3) [vacuolar membrane] | several | - | - | -
phosphatidate (1-18:0, 2-18:1) transport, ER membrane-vacuolar membrane | phosphatidate (1-18:0, 2-18:1) [endoplasmic reticulum membrane] <=> phosphatidate (1-18:0, 2-18:1) [vacuolar membrane] | several | - | - | -
phosphatidate (1-18:0, 2-18:2) transport, ER membrane-vacuolar membrane | phosphatidate (1-18:0, 2-18:2) [endoplasmic reticulum membrane] <=> phosphatidate (1-18:0, 2-18:2) [vacuolar membrane] | several | - | - | -
phosphatidate (1-18:0, 2-18:3) transport, ER membrane-vacuolar membrane | phosphatidate (1-18:0, 2-18:3) [endoplasmic reticulum membrane] <=> phosphatidate (1-18:0, 2-18:3) [vacuolar membrane] | several | - | - | -
phosphatidate (1-16:0, 2-16:1) transport, ER membrane-vacuolar membrane | phosphatidate (1-16:0, 2-16:1) [endoplasmic reticulum membrane] <=> phosphatidate (1-16:0, 2-16:1) [vacuolar membrane] | several | - | - | -
phosphatidate (1-18:0, 2-16:1) transport, ER membrane-vacuolar membrane | phosphatidate (1-18:0, 2-16:1) [endoplasmic reticulum membrane] <=> phosphatidate (1-18:0, 2-16:1) [vacuolar membrane] | several | - | - | -
phosphatidate (1-16:0, 2-18:1) transport, ER membrane-lipid particle | phosphatidate (1-16:0, 2-18:1) [endoplasmic reticulum membrane] <=> phosphatidate (1-16:0, 2-18:1) [lipid particle] | several | - | - | -
phosphatidate (1-16:0, 2-18:2) transport, ER membrane-lipid particle | phosphatidate (1-16:0, 2-18:2) [endoplasmic reticulum membrane] <=> phosphatidate (1-16:0, 2-18:2) [lipid particle] | several | - | - | -
phosphatidate (1-16:0, 2-18:3) transport, ER membrane-lipid particle | phosphatidate (1-16:0, 2-18:3) [endoplasmic reticulum membrane] <=> phosphatidate (1-16:0, 2-18:3) [lipid particle] | several | - | - | -
phosphatidate (1-18:0, 2-18:1) transport, ER membrane-lipid particle | phosphatidate (1-18:0, 2-18:1) [endoplasmic reticulum membrane] <=> phosphatidate (1-18:0, 2-18:1) [lipid particle] | several | - | - | -
phosphatidate (1-18:0, 2-18:2) transport, ER membrane-lipid particle | phosphatidate (1-18:0, 2-18:2) [endoplasmic reticulum membrane] <=> phosphatidate (1-18:0, 2-18:2) [lipid particle] | several | - | - | -
phosphatidate (1-18:0, 2-18:3) transport, ER membrane-lipid particle | phosphatidate (1-18:0, 2-18:3) [endoplasmic reticulum membrane] <=> phosphatidate (1-18:0, 2-18:3) [lipid particle] | several | - | - | -
phosphatidate (1-16:0, 2-16:1) transport, ER membrane-lipid particle | phosphatidate (1-16:0, 2-16:1) [endoplasmic reticulum membrane] <=> phosphatidate (1-16:0, 2-16:1) [lipid particle] | several | - | - | -
phosphatidate (1-18:0, 2-16:1) transport, ER membrane-lipid particle | phosphatidate (1-18:0, 2-16:1) [endoplasmic reticulum membrane] <=> phosphatidate (1-18:0, 2-16:1) [lipid particle] | several | - | - | -
phosphatidylcholine (1-16:0, 2-18:1) transport, ER membrane-cell envelope | phosphatidylcholine (1-16:0, 2-18:1) [endoplasmic reticulum membrane] <=> phosphatidylcholine (1-16:0, 2-18:1) [cell envelope] | several | - | - | -
phosphatidylcholine (1-16:0, 2-18:2) transport, ER membrane-cell envelope | phosphatidylcholine (1-16:0, 2-18:2) [endoplasmic reticulum membrane] <=> phosphatidylcholine (1-16:0, 2-18:2) [cell envelope] | several | - | - | -
phosphatidylcholine (1-16:0, 2-18:3) transport, ER membrane-cell envelope | phosphatidylcholine (1-16:0, 2-18:3) [endoplasmic reticulum membrane] <=> phosphatidylcholine (1-16:0, 2-18:3) [cell envelope] | several | - | - | -
phosphatidylcholine (1-18:0, 2-18:1) transport, ER membrane-cell envelope | phosphatidylcholine (1-18:0, 2-18:1) [endoplasmic reticulum membrane] <=> phosphatidylcholine (1-18:0, 2-18:1) [cell envelope] | several | - | - | -
phosphatidylcholine (1-18:0, 2-18:2) transport, ER membrane-cell envelope | phosphatidylcholine (1-18:0, 2-18:2) [endoplasmic reticulum membrane] <=> phosphatidylcholine (1-18:0, 2-18:2) [cell envelope] | several | - | - | -
phosphatidylcholine (1-18:0, 2-18:3) transport, ER membrane-cell envelope | phosphatidylcholine (1-18:0, 2-18:3) [endoplasmic reticulum membrane] <=> phosphatidylcholine (1-18:0, 2-18:3) [cell envelope] | several | - | - | -
phosphatidylcholine (1-16:0, 2-16:1) transport, ER membrane-cell envelope | phosphatidylcholine (1-16:0, 2-16:1) [endoplasmic reticulum membrane] <=> phosphatidylcholine (1-16:0, 2-16:1) [cell envelope] | several | - | - | -
phosphatidylcholine (1-18:0, 2-16:1) transport, ER membrane-cell envelope | phosphatidylcholine (1-18:0, 2-16:1) [endoplasmic reticulum membrane] <=> phosphatidylcholine (1-18:0, 2-16:1) [cell envelope] | several | - | - | -
phosphatidylcholine (1-16:0, 2-18:1) transport, ER membrane-lipid particle | phosphatidylcholine (1-16:0, 2-18:1) [endoplasmic reticulum membrane] <=> phosphatidylcholine (1-16:0, 2-18:1) [lipid particle] | several | - | - | -
phosphatidylcholine (1-16:0, 2-18:2) transport, ER membrane-lipid particle | phosphatidylcholine (1-16:0, 2-18:2) [endoplasmic reticulum membrane] <=> phosphatidylcholine (1-16:0, 2-18:2) [lipid particle] | several | - | - | -
phosphatidylcholine (1-16:0, 2-18:3) transport, ER membrane-lipid particle | phosphatidylcholine (1-16:0, 2-18:3) [endoplasmic reticulum membrane] <=> phosphatidylcholine (1-16:0, 2-18:3) [lipid particle] | several | - | - | -
phosphatidylcholine (1-18:0, 2-18:1) transport, ER membrane-lipid particle | phosphatidylcholine (1-18:0, 2-18:1) [endoplasmic reticulum membrane] <=> phosphatidylcholine (1-18:0, 2-18:1) [lipid particle] | several | - | - | -
phosphatidylcholine (1-18:0, 2-18:2) transport, ER membrane-lipid particle | phosphatidylcholine (1-18:0, 2-18:2) [endoplasmic reticulum membrane] <=> phosphatidylcholine (1-18:0, 2-18:2) [lipid particle] | several | - | - | -
phosphatidylcholine (1-18:0, 2-18:3) transport, ER membrane-lipid particle | phosphatidylcholine (1-18:0, 2-18:3) [endoplasmic reticulum membrane] <=> phosphatidylcholine (1-18:0, 2-18:3) [lipid particle] | several | - | - | -
phosphatidylcholine (1-16:0, 2-16:1) transport, ER membrane-lipid particle | phosphatidylcholine (1-16:0, 2-16:1) [endoplasmic reticulum membrane] <=> phosphatidylcholine (1-16:0, 2-16:1) [lipid particle] | several | - | - | -
phosphatidylcholine (1-18:0, 2-16:1) transport, ER membrane-lipid particle | phosphatidylcholine (1-18:0, 2-16:1) [endoplasmic reticulum membrane] <=> phosphatidylcholine (1-18:0, 2-16:1) [lipid particle] | several | - | - | -
phosphatidylcholine (1-16:0, 2-18:1) transport, ER membrane-mitochondrial membrane | phosphatidylcholine (1-16:0, 2-18:1) [endoplasmic reticulum membrane] <=> phosphatidylcholine (1-16:0, 2-18:1) [mitochondrial membrane] | several | - | - | -
phosphatidylcholine (1-16:0, 2-18:2) transport, ER membrane-mitochondrial membrane | phosphatidylcholine (1-16:0, 2-18:2) [endoplasmic reticulum membrane] <=> phosphatidylcholine (1-16:0, 2-18:2) [mitochondrial membrane] | several | - | - | -
phosphatidylcholine (1-16:0, 2-18:3) transport, ER membrane-mitochondrial membrane | phosphatidylcholine (1-16:0, 2-18:3) [endoplasmic reticulum membrane] <=> phosphatidylcholine (1-16:0, 2-18:3) [mitochondrial membrane] | several | - | - | -
phosphatidylcholine (1-18:0, 2-18:1) transport, ER membrane-mitochondrial membrane | phosphatidylcholine (1-18:0, 2-18:1) [endoplasmic reticulum membrane] <=> phosphatidylcholine (1-18:0, 2-18:1) [mitochondrial membrane] | several | - | - | -
phosphatidylcholine (1-18:0, 2-18:2) transport, ER membrane-mitochondrial membrane | phosphatidylcholine (1-18:0, 2-18:2) [endoplasmic reticulum membrane] <=> phosphatidylcholine (1-18:0, 2-18:2) [mitochondrial membrane] | several | - | - | -
phosphatidylcholine (1-18:0, 2-18:3) transport, ER membrane-mitochondrial membrane | phosphatidylcholine (1-18:0, 2-18:3) [endoplasmic reticulum membrane] <=> phosphatidylcholine (1-18:0, 2-18:3) [mitochondrial membrane] | several | - | - | -
phosphatidylcholine (1-16:0, 2-16:1) transport, ER membrane-mitochondrial membrane | phosphatidylcholine (1-16:0, 2-16:1) [endoplasmic reticulum membrane] <=> phosphatidylcholine (1-16:0, 2-16:1) [mitochondrial membrane] | several | - | - | -
phosphatidylcholine (1-18:0, 2-16:1) transport, ER membrane-mitochondrial membrane | phosphatidylcholine (1-18:0, 2-16:1) [endoplasmic reticulum membrane] <=> phosphatidylcholine (1-18:0, 2-16:1) [mitochondrial membrane] | several | - | - | -
phosphatidylethanolamine (1-16:0, 2-18:1) transport, ER membrane-cell envelope | phosphatidylethanolamine (1-16:0, 2-18:1) [endoplasmic reticulum membrane] <=> phosphatidylethanolamine (1-16:0, 2-18:1) [cell envelope] | several | - | - | -
phosphatidylethanolamine (1-16:0, 2-18:2) transport, ER membrane-cell envelope | phosphatidylethanolamine (1-16:0, 2-18:2) [endoplasmic reticulum membrane] <=> phosphatidylethanolamine (1-16:0, 2-18:2) [cell envelope] | several | - | - | -
phosphatidylethanolamine (1-16:0, 2-18:3) transport, ER membrane-cell envelope | phosphatidylethanolamine (1-16:0, 2-18:3) [endoplasmic reticulum membrane] <=> phosphatidylethanolamine (1-16:0, 2-18:3) [cell envelope] | several | - | - | -
phosphatidylethanolamine (1-18:0, 2-18:1) transport, ER membrane-cell envelope | phosphatidylethanolamine (1-18:0, 2-18:1) [endoplasmic reticulum membrane] <=> phosphatidylethanolamine (1-18:0, 2-18:1) [cell envelope] | several | - | - | -
phosphatidylethanolamine (1-18:0, 2-18:2) transport, ER membrane-cell envelope | phosphatidylethanolamine (1-18:0, 2-18:2) [endoplasmic reticulum membrane] <=> phosphatidylethanolamine (1-18:0, 2-18:2) [cell envelope] | several | - | - | -
phosphatidylethanolamine (1-18:0, 2-18:3) transport, ER membrane-cell envelope | phosphatidylethanolamine (1-18:0, 2-18:3) [endoplasmic reticulum membrane] <=> phosphatidylethanolamine (1-18:0, 2-18:3) [cell envelope] | several | - | - | -
phosphatidylethanolamine (1-16:0, 2-16:1) transport, ER membrane-cell envelope | phosphatidylethanolamine (1-16:0, 2-16:1) [endoplasmic reticulum membrane] <=> phosphatidylethanolamine (1-16:0, 2-16:1) [cell envelope] | several | - | - | -
phosphatidylethanolamine (1-18:0, 2-16:1) transport, ER membrane-cell envelope | phosphatidylethanolamine (1-18:0, 2-16:1) [endoplasmic reticulum membrane] <=> phosphatidylethanolamine (1-18:0, 2-16:1) [cell envelope] | several | - | - | -
phosphatidylethanolamine (1-16:0, 2-18:1) transport, ER membrane-lipid particle | phosphatidylethanolamine (1-16:0, 2-18:1) [endoplasmic reticulum membrane] <=> phosphatidylethanolamine (1-16:0, 2-18:1) [lipid particle] | several | - | - | -
phosphatidylethanolamine (1-16:0, 2-18:2) transport, ER membrane-lipid particle | phosphatidylethanolamine (1-16:0, 2-18:2) [endoplasmic reticulum membrane] <=> phosphatidylethanolamine (1-16:0, 2-18:2) [lipid particle] | several | - | - | -
phosphatidylethanolamine (1-16:0, 2-18:3) transport, ER membrane-lipid particle | phosphatidylethanolamine (1-16:0, 2-18:3) [endoplasmic reticulum membrane] <=> phosphatidylethanolamine (1-16:0, 2-18:3) [lipid particle] | several | - | - | -
phosphatidylethanolamine (1-18:0, 2-18:1) transport, ER membrane-lipid particle | phosphatidylethanolamine (1-18:0, 2-18:1) [endoplasmic reticulum membrane] <=> phosphatidylethanolamine (1-18:0, 2-18:1) [lipid particle] | several | - | - | -
phosphatidylethanolamine (1-18:0, 2-18:2) transport, ER membrane-lipid particle | phosphatidylethanolamine (1-18:0, 2-18:2) [endoplasmic reticulum membrane] <=> phosphatidylethanolamine (1-18:0, 2-18:2) [lipid particle] | several | - | - | -
phosphatidylethanolamine (1-18:0, 2-18:3) transport, ER membrane-lipid particle | phosphatidylethanolamine (1-18:0, 2-18:3) [endoplasmic reticulum membrane] <=> phosphatidylethanolamine (1-18:0, 2-18:3) [lipid particle] | several | - | - | -
phosphatidylethanolamine (1-16:0, 2-16:1) transport, ER membrane-lipid particle | phosphatidylethanolamine (1-16:0, 2-16:1) [endoplasmic reticulum membrane] <=> phosphatidylethanolamine (1-16:0, 2-16:1) [lipid particle] | several | - | - | -
phosphatidylethanolamine (1-18:0, 2-16:1) transport, ER membrane-lipid particle | phosphatidylethanolamine (1-18:0, 2-16:1) [endoplasmic reticulum membrane] <=> phosphatidylethanolamine (1-18:0, 2-16:1) [lipid particle] | several | - | - | -
phosphatidylethanolamine (1-16:0, 2-18:1) transport, ER membrane-mitochondrial membrane | phosphatidylethanolamine (1-16:0, 2-18:1) [endoplasmic reticulum membrane] <=> phosphatidylethanolamine (1-16:0, 2-18:1) [mitochondrial membrane] | several | - | - | -
phosphatidylethanolamine (1-16:0, 2-18:2) transport, ER membrane-mitochondrial membrane | phosphatidylethanolamine (1-16:0, 2-18:2) [endoplasmic reticulum membrane] <=> phosphatidylethanolamine (1-16:0, 2-18:2) [mitochondrial membrane] | several | - | - | -
phosphatidylethanolamine (1-16:0, 2-18:3) transport, ER membrane-mitochondrial membrane | phosphatidylethanolamine (1-16:0, 2-18:3) [endoplasmic reticulum membrane] <=> phosphatidylethanolamine (1-16:0, 2-18:3) [mitochondrial membrane] | several | - | - | -
phosphatidylethanolamine (1-18:0, 2-18:1) transport, ER membrane-mitochondrial membrane | phosphatidylethanolamine (1-18:0, 2-18:1) [endoplasmic reticulum membrane] <=> phosphatidylethanolamine (1-18:0, 2-18:1) [mitochondrial membrane] | several | - | - | -
phosphatidylethanolamine (1-18:0, 2-18:2) transport, ER membrane-mitochondrial membrane | phosphatidylethanolamine (1-18:0, 2-18:2) [endoplasmic reticulum membrane] <=> phosphatidylethanolamine (1-18:0, 2-18:2) [mitochondrial membrane] | several | - | - | -
phosphatidylethanolamine (1-18:0, 2-18:3) transport, ER membrane-mitochondrial membrane | phosphatidylethanolamine (1-18:0, 2-18:3) [endoplasmic reticulum membrane] <=> phosphatidylethanolamine (1-18:0, 2-18:3) [mitochondrial membrane] | several | - | - | -
phosphatidylethanolamine (1-16:0, 2-16:1) transport, ER membrane-mitochondrial membrane | phosphatidylethanolamine (1-16:0, 2-16:1) [endoplasmic reticulum membrane] <=> phosphatidylethanolamine (1-16:0, 2-16:1) [mitochondrial membrane] | several | - | - | -
phosphatidylethanolamine (1-18:0, 2-16:1) transport, ER membrane-mitochondrial membrane | phosphatidylethanolamine (1-18:0, 2-16:1) [endoplasmic reticulum membrane] <=> phosphatidylethanolamine (1-18:0, 2-16:1) [mitochondrial membrane] | several | - | - | -
phosphatidylethanolamine (1-16:0, 2-18:1) transport, ER membrane-vacuolar membrane | phosphatidylethanolamine (1-16:0, 2-18:1) [endoplasmic reticulum membrane] <=> phosphatidylethanolamine (1-16:0, 2-18:1) [vacuolar membrane] | several | - | - | -
phosphatidylethanolamine (1-16:0, 2-18:2) transport, ER membrane-vacuolar membrane | phosphatidylethanolamine (1-16:0, 2-18:2) [endoplasmic reticulum membrane] <=> phosphatidylethanolamine (1-16:0, 2-18:2) [vacuolar membrane] | several | - | - | -
phosphatidylethanolamine (1-16:0, 2-18:3) transport, ER membrane-vacuolar membrane | phosphatidylethanolamine (1-16:0, 2-18:3) [endoplasmic reticulum membrane] <=> phosphatidylethanolamine (1-16:0, 2-18:3) [vacuolar membrane] | several | - | - | -
phosphatidylethanolamine (1-18:0, 2-18:1) transport, ER membrane-vacuolar membrane | phosphatidylethanolamine (1-18:0, 2-18:1) [endoplasmic reticulum membrane] <=> phosphatidylethanolamine (1-18:0, 2-18:1) [vacuolar membrane] | several | - | - | -
phosphatidylethanolamine (1-18:0, 2-18:2) transport, ER membrane-vacuolar membrane | phosphatidylethanolamine (1-18:0, 2-18:2) [endoplasmic reticulum membrane] <=> phosphatidylethanolamine (1-18:0, 2-18:2) [vacuolar membrane] | several | - | - | -
phosphatidylethanolamine (1-18:0, 2-18:3) transport, ER membrane-vacuolar membrane | phosphatidylethanolamine (1-18:0, 2-18:3) [endoplasmic reticulum membrane] <=> phosphatidylethanolamine (1-18:0, 2-18:3) [vacuolar membrane] | several | - | - | -
phosphatidylethanolamine (1-16:0, 2-16:1) transport, ER membrane-vacuolar membrane | phosphatidylethanolamine (1-16:0, 2-16:1) [endoplasmic reticulum membrane] <=> phosphatidylethanolamine (1-16:0, 2-16:1) [vacuolar membrane] | several | - | - | -
phosphatidylethanolamine (1-18:0, 2-16:1) transport, ER membrane-vacuolar membrane | phosphatidylethanolamine (1-18:0, 2-16:1) [endoplasmic reticulum membrane] <=> phosphatidylethanolamine (1-18:0, 2-16:1) [vacuolar membrane] | several | - | - | -
phosphatidyl-L-serine (1-16:0, 2-18:1) transport, ER membrane-cell envelope | phosphatidyl-L-serine (1-16:0, 2-18:1) [endoplasmic reticulum membrane] <=> phosphatidyl-L-serine (1-16:0, 2-18:1) [cell envelope] | several | - | - | -
phosphatidyl-L-serine (1-16:0, 2-18:2) transport, ER membrane-cell envelope | phosphatidyl-L-serine (1-16:0, 2-18:2) [endoplasmic reticulum membrane] <=> phosphatidyl-L-serine (1-16:0, 2-18:2) [cell envelope] | several | - | - | -
phosphatidyl-L-serine (1-16:0, 2-18:3) transport, ER membrane-cell envelope | phosphatidyl-L-serine (1-16:0, 2-18:3) [endoplasmic reticulum membrane] <=> phosphatidyl-L-serine (1-16:0, 2-18:3) [cell envelope] | several | - | - | -
phosphatidyl-L-serine (1-18:0, 2-18:1) transport, ER membrane-cell envelope | phosphatidyl-L-serine (1-18:0, 2-18:1) [endoplasmic reticulum membrane] <=> phosphatidyl-L-serine (1-18:0, 2-18:1) [cell envelope] | several | - | - | -
phosphatidyl-L-serine (1-18:0, 2-18:2) transport, ER membrane-cell envelope | phosphatidyl-L-serine (1-18:0, 2-18:2) [endoplasmic reticulum membrane] <=> phosphatidyl-L-serine (1-18:0, 2-18:2) [cell envelope] | several | - | - | -
phosphatidyl-L-serine (1-18:0, 2-18:3) transport, ER membrane-cell envelope | phosphatidyl-L-serine (1-18:0, 2-18:3) [endoplasmic reticulum membrane] <=> phosphatidyl-L-serine (1-18:0, 2-18:3) [cell envelope] | several | - | - | -
phosphatidyl-L-serine (1-16:0, 2-16:1) transport, ER membrane-cell envelope | phosphatidyl-L-serine (1-16:0, 2-16:1) [endoplasmic reticulum membrane] <=> phosphatidyl-L-serine (1-16:0, 2-16:1) [cell envelope] | several | - | - | -
phosphatidyl-L-serine (1-18:0, 2-16:1) transport, ER membrane-cell envelope | phosphatidyl-L-serine (1-18:0, 2-16:1) [endoplasmic reticulum membrane] <=> phosphatidyl-L-serine (1-18:0, 2-16:1) [cell envelope] | several | - | - | -
phosphatidyl-L-serine (1-16:0, 2-18:1) transport, ER membrane-mitochondrial membrane | phosphatidyl-L-serine (1-16:0, 2-18:1) [endoplasmic reticulum membrane] <=> phosphatidyl-L-serine (1-16:0, 2-18:1) [mitochondrial membrane] | several | - | - | -
phosphatidyl-L-serine (1-16:0, 2-18:2) transport, ER membrane-mitochondrial membrane | phosphatidyl-L-serine (1-16:0, 2-18:2) [endoplasmic reticulum membrane] <=> phosphatidyl-L-serine (1-16:0, 2-18:2) [mitochondrial membrane] | several | - | - | -
phosphatidyl-L-serine (1-16:0, 2-18:3) transport, ER membrane-mitochondrial membrane | phosphatidyl-L-serine (1-16:0, 2-18:3) [endoplasmic reticulum membrane] <=> phosphatidyl-L-serine (1-16:0, 2-18:3) [mitochondrial membrane] | several | - | - | -
phosphatidyl-L-serine (1-18:0, 2-18:1) transport, ER membrane-mitochondrial membrane | phosphatidyl-L-serine (1-18:0, 2-18:1) [endoplasmic reticulum membrane] <=> phosphatidyl-L-serine (1-18:0, 2-18:1) [mitochondrial membrane] | several | - | - | -
phosphatidyl-L-serine (1-18:0, 2-18:2) transport, ER membrane-mitochondrial membrane | phosphatidyl-L-serine (1-18:0, 2-18:2) [endoplasmic reticulum membrane] <=> phosphatidyl-L-serine (1-18:0, 2-18:2) [mitochondrial membrane] | several | - | - | -
phosphatidyl-L-serine (1-18:0, 2-18:3) transport, ER membrane-mitochondrial membrane | phosphatidyl-L-serine (1-18:0, 2-18:3) [endoplasmic reticulum membrane] <=> phosphatidyl-L-serine (1-18:0, 2-18:3) [mitochondrial membrane] | several | - | - | -
phosphatidyl-L-serine (1-16:0, 2-16:1) transport, ER membrane-mitochondrial membrane | phosphatidyl-L-serine (1-16:0, 2-16:1) [endoplasmic reticulum membrane] <=> phosphatidyl-L-serine (1-16:0, 2-16:1) [mitochondrial membrane] | several | - | - | -
phosphatidyl-L-serine (1-18:0, 2-16:1) transport, ER membrane-mitochondrial membrane | phosphatidyl-L-serine (1-18:0, 2-16:1) [endoplasmic reticulum membrane] <=> phosphatidyl-L-serine (1-18:0, 2-16:1) [mitochondrial membrane] | several | - | - | -
phosphatidyl-L-serine (1-16:0, 2-18:1) transport, ER membrane-vacuolar membrane | phosphatidyl-L-serine (1-16:0, 2-18:1) [endoplasmic reticulum membrane] <=> phosphatidyl-L-serine (1-16:0, 2-18:1) [vacuolar membrane] | several | - | - | -
phosphatidyl-L-serine (1-16:0, 2-18:2) transport, ER membrane-vacuolar membrane | phosphatidyl-L-serine (1-16:0, 2-18:2) [endoplasmic reticulum membrane] <=> phosphatidyl-L-serine (1-16:0, 2-18:2) [vacuolar membrane] | several | - | - | -
phosphatidyl-L-serine (1-16:0, 2-18:3) transport, ER membrane-vacuolar membrane | phosphatidyl-L-serine (1-16:0, 2-18:3) [endoplasmic reticulum membrane] <=> phosphatidyl-L-serine (1-16:0, 2-18:3) [vacuolar membrane] | several | - | - | -
phosphatidyl-L-serine (1-18:0, 2-18:1) transport, ER membrane-vacuolar membrane | phosphatidyl-L-serine (1-18:0, 2-18:1) [endoplasmic reticulum membrane] <=> phosphatidyl-L-serine (1-18:0, 2-18:1) [vacuolar membrane] | several | - | - | -
phosphatidyl-L-serine (1-18:0, 2-18:2) transport, ER membrane-vacuolar membrane | phosphatidyl-L-serine (1-18:0, 2-18:2) [endoplasmic reticulum membrane] <=> phosphatidyl-L-serine (1-18:0, 2-18:2) [vacuolar membrane] | several | - | - | -
phosphatidyl-L-serine (1-18:0, 2-18:3) transport, ER membrane-vacuolar membrane | phosphatidyl-L-serine (1-18:0, 2-18:3) [endoplasmic reticulum membrane] <=> phosphatidyl-L-serine (1-18:0, 2-18:3) [vacuolar membrane] | several | - | - | -
phosphatidyl-L-serine (1-16:0, 2-16:1) transport, ER membrane-vacuolar membrane | phosphatidyl-L-serine (1-16:0, 2-16:1) [endoplasmic reticulum membrane] <=> phosphatidyl-L-serine (1-16:0, 2-16:1) [vacuolar membrane] | several | - | - | -

Subsystem: Transport